Organism: Homo sapiens
Category: Metabolic

Description:
A triglyceride (TG, triacylglycerol, TAG, or triacylglyceride) is an ester derived from glycerol and three fatty acids. Triglycerides are the main constituents of body fat in humans and other animals, as well as vegetable fat. They are also present in the blood to enable the bidirectional transference of adipose fat and blood glucose from the liver, and are a major component of human skin oils. (Wikipedia) De novo biosynthesis of triglycerides is also known as the phosphatidic acid pathway, and it is mainly associated with the liver and adipose tissue. All membrane-localized enzymes are coloured dark green in the image. First, dihydroxyacetone phosphate (or glycerone phosphate) from glycolysis is used by the cytosolic enzyme glycerol-3-phosphate dehydrogenase [NAD(+)] to synthesize sn-glycerol 3-phosphate. Second, the mitochondrial outer membrane enzyme glycerol-3-phosphate acyltransferase esterifies an acyl-group to the sn-1 position of sn-glycerol 3-phosphate to form 1-acyl-sn-glycerol 3-phosphate (lysophosphatidic acid or LPA). The next three steps are localized to the endoplasmic reticulum membrane. The enzyme 1-acyl-sn-glycerol-3-phosphate acyltransferase converts LPA into phosphatidic acid (1,2-diacyl-sn-glycerol 3-phosphate) by esterifying an acyl-group to the sn-2 position of the glycerol backbone. Next, magnesium-dependent phosphatidate phosphatase catalyzes the conversion of phosphatidic acid into diacylglycerol. Last, the enzyme diacylglycerol O-acyltransferase synthesizes triacylglycerol from diacylglycerol and a fatty acyl-CoA.

Reactions:
1. NADH + Dihydroxyacetone phosphate + Hydrogen Ion => NAD + Glycerol 3-phosphate; enzyme: Glycerol-3-phosphate dehydrogenase [NAD(+)], cytoplasmic (GPD1)
2. Osbondoyl-CoA + Glycerol 3-phosphate => Coenzyme A + LPA(22:5(4Z,7Z,10Z,13Z,16Z)/0:0); enzyme: Glycerol-3-phosphate acyltransferase 1, mitochondrial (GPAM)
3. LPA(22:5(4Z,7Z,10Z,13Z,16Z)/0:0) + Myristoleoyl-CoA => Coenzyme A + PA(22:5(4Z,7Z,10Z,13Z,16Z)/14:1(9Z)); enzyme: 1-acyl-sn-glycerol-3-phosphate acyltransferase alpha (AGPAT1)
4. Water + PA(22:5(4Z,7Z,10Z,13Z,16Z)/14:1(9Z)) => Phosphate + DG(22:5(4Z,7Z,10Z,13Z,16Z)/14:1(9Z)/0:0); enzyme: Phosphatidate phosphatase LPIN1 (LPIN1)
5. Clupanodonoyl-CoA + DG(22:5(4Z,7Z,10Z,13Z,16Z)/14:1(9Z)/0:0) => Coenzyme A + TG(22:5(4Z,7Z,10Z,13Z,16Z)/14:1(9Z)/22:5(7Z,10Z,13Z,16Z,19Z)); enzyme: Diacylglycerol O-acyltransferase 1 (DGAT1)

Linked pathways:
Glycolysis via Dihydroxyacetone phosphate

Proteins:
Glycerol-3-phosphate acyltransferase 1, mitochondrial (GPAM, Q9HCL2); Glycerol-3-phosphate dehydrogenase [NAD(+)], cytoplasmic (GPD1, P21695); 1-acyl-sn-glycerol-3-phosphate acyltransferase alpha (AGPAT1, Q99943); Diacylglycerol O-acyltransferase 1 (DGAT1, O75907); Phosphatidate phosphatase LPIN1 (LPIN1, Q14693)

Metabolites:
Clupanodonoyl-CoA; Coenzyme A; DG(22:5(4Z,7Z,10Z,13Z,16Z)/14:1(9Z)/0:0); Dihydroxyacetone phosphate; Glycerol 3-phosphate; Hydrogen Ion; LPA(22:5(4Z,7Z,10Z,13Z,16Z)/0:0); Myristoleoyl-CoA; NAD; NADH; Osbondoyl-CoA; PA(22:5(4Z,7Z,10Z,13Z,16Z)/14:1(9Z)); Phosphate; TG(22:5(4Z,7Z,10Z,13Z,16Z)/14:1(9Z)/22:5(7Z,10Z,13Z,16Z,19Z)); Water

References:
PMID 18238778, PMID 21873652, PMID 16214399, PMID 8944226, PMID 24549054, PMID 7772607, PMID 14702039, PMID 17974005

Pathway: De Novo Triacylglycerol Biosynthesis TG(22:5(4Z,7Z,10Z,13Z,16Z)/14:1(9Z)/22:5(7Z,10Z,13Z,16Z,19Z)) (SMP0025490, PW026365)